De Novo Triacylglycerol Biosynthesis TG(a-21:0/a-15:0/i-12:0) (SMP0110525, PW111568)

Organism: Bos taurus
Category: Metabolic
Propagated by homology from PW039191

Description
A triglyceride (TG, triacylglycerol, TAG, or triacylglyceride) is an ester derived from glycerol and three fatty acids. Triglycerides are the main constituents of body fat in humans and other animals, as well as vegetable fat. They are also present in the blood to enable the bidirectional transference of adipose fat and blood glucose from the liver, and are a major component of human skin oils (Wikipedia). De novo biosynthesis of triglycerides is also known as the phosphatidic acid pathway, and it is mainly associated with the liver and adipose tissue. All membrane-localized enzymes are coloured dark green in the image. First, dihydroxyacetone phosphate (or glycerone phosphate) from glycolysis is used by the cytosolic enzyme glycerol-3-phosphate dehydrogenase [NAD(+)] to synthesize sn-glycerol 3-phosphate. Second, the mitochondrial outer membrane enzyme glycerol-3-phosphate acyltransferase esterifies an acyl-group to the sn-1 position of sn-glycerol 3-phosphate to form 1-acyl-sn-glycerol 3-phosphate (lysophosphatidic acid or LPA). The next three steps are localized to the endoplasmic reticulum membrane. The enzyme 1-acyl-sn-glycerol-3-phosphate acyltransferase converts LPA into phosphatidic acid (1,2-diacyl-sn-glycerol 3-phosphate) by esterifying an acyl-group to the sn-2 position of the glycerol backbone. Next, magnesium-dependent phosphatidate phosphatase catalyzes the conversion of phosphatidic acid into diacylglycerol. Last, the enzyme diacylglycerol O-acyltransferase synthesizes triacylglycerol from diacylglycerol and a fatty acyl-CoA.

Reactions and transport
1. NADH + Dihydroxyacetone phosphate + Hydrogen Ion => NAD + Glycerol 3-phosphate; catalyst: Glycerol-3-phosphate dehydrogenase [NAD(+)], cytoplasmic (GPD1)
2. Anteisoheneicosanoyl-CoA + Glycerol 3-phosphate => Coenzyme A + LPA(a-21:0/0:0); catalyst: Dihydroxyacetone phosphate acyltransferase (GNPAT)
3. Transport: LPA(a-21:0/0:0) [Mitochondrial Outer Membrane] => LPA(a-21:0/0:0) [Endoplasmic Reticulum Membrane]
4. Anteisopentadecanoyl-CoA + LPA(a-21:0/0:0) => Coenzyme A + PA(a-21:0/a-15:0); catalyst: 1-acyl-sn-glycerol-3-phosphate acyltransferase alpha (AGPAT1)
5. Water + PA(a-21:0/a-15:0) => DG(a-21:0/a-15:0/0:0) + Phosphate; catalyst: Lipin 1 (LPIN1)
6. DG(a-21:0/a-15:0/0:0) + Isododecanoyl-CoA => Coenzyme A + TG(a-21:0/a-15:0/i-12:0); catalyst: Diacylglycerol O-acyltransferase 1 (DGAT1)

Linked pathways
Glycolysis via Dihydroxyacetone phosphate

Proteins
Glycerol-3-phosphate dehydrogenase [NAD(+)], cytoplasmic (GPD1, Q5EA88); Dihydroxyacetone phosphate acyltransferase (GNPAT, A4IF87); Lipin 1 (LPIN1, E1BPE8); Diacylglycerol O-acyltransferase 1 (DGAT1, Q8MK44); 1-acyl-sn-glycerol-3-phosphate acyltransferase alpha (AGPAT1, Q95JH2)

Metabolites
Anteisoheneicosanoyl-CoA; Anteisopentadecanoyl-CoA; Coenzyme A; DG(a-21:0/a-15:0/0:0); Dihydroxyacetone phosphate; Glycerol 3-phosphate; Hydrogen Ion; Isododecanoyl-CoA; LPA(a-21:0/0:0); NAD; NADH; PA(a-21:0/a-15:0); Phosphate; TG(a-21:0/a-15:0/i-12:0); Water

References
PMID 8944226